One subsystem of Lactobacillus plantarum strain RI-113 (Tjmoutinho/Lactobacillus), a genome-scale metabolic model of Lactiplantibacillus plantarum: 3 reactions and 3 genes.
The model file names no subsystems; reactions are grouped by the subsystem or pathway that their identifiers have in BiGG, VMH, KEGG or MetaCyc, so a group may be only a fragment of its pathway.

reaction | equation | compartment | EC | gene rule | PMID
CTP:ethanolamine-phosphate cytidylyltransferase | CTP + Ciliatine ⇌ PPi + H+ + CMPciliatine | cytosol | 2.7.7.14 | 1590_._384_._peg_._1318 | -
(2-Aminoethyl)phosphonate:pyruvate aminotransferase | Pyruvate + Ciliatine ⇌ L-Alanine + Phosphonoacetaldehyde | cytosol | 2.6.1.37 | 1590_._384_._peg_._2020 | -
2-Phosphonoacetaldehyde phosphonohydrolase | H2O + Phosphonoacetaldehyde → Phosphate + H+ + Acetaldehyde | cytosol | 3.11.1.1 | 1590_._384_._peg_._2019 | -

Genes: 1590_._384_._peg_._1318, 1590_._384_._peg_._2019, 1590_._384_._peg_._2020

Subsystem: Phosphonate and phosphinate metabolism